# Biosynthesis of unsaturated fatty acids - Francisella tularensis subsp. holarctica FTNF002-00
KEGG pathway fta01040
Organism: Francisella tularensis subsp. holarctica FTNF002-00 (Prokaryotes > Bacteria > other Gammaproteobacteria > Francisella)
Projected from a reference pathway through KEGG orthologs, so not all of it need apply to this organism.
Class: Metabolism > Lipid metabolism

Reactions
  Stearoyl-CoA => Oleoyl-CoA. Stearoyl-CoA + 2 Ferrocytochrome b5 + Oxygen + 2 H+ <=> Oleoyl-CoA + 2 Ferricytochrome b5 + 2 H2O (R02222, EC 1.14.19.1). Catalysed by stearoyl-CoA desaturase (Delta-9 desaturase): FTA_1843, FTA_0590.
  Palmitoyl-CoA => Palmitoleoyl-CoA. Palmitoyl-CoA + 2 Ferrocytochrome b5 + Oxygen + 2 H+ <=> Palmitoleoyl-CoA + 2 Ferricytochrome b5 + 2 H2O (R12173, EC 1.14.19.1). Catalysed by stearoyl-CoA desaturase (Delta-9 desaturase): FTA_1843, FTA_0590.
